SRR9219936.asm1 (Gibbons-Lab/2021_microbiome_course_data): Inorganic Ion Transport and Metabolism
Organism: an organism or community that the file does not name
116 reactions and 118 genes.
The model file names no subsystems; reactions are grouped by the subsystem or pathway that their identifiers have in BiGG, VMH, KEGG or MetaCyc, so a group may be only a fragment of its pathway.

1. Arsenate reductase (ASR), EC 1.20.4.1
   Arsenate + 2 Reduced glutathione + 2 H+ => Arsenite + Oxidized glutathione + H2O  (cytosol)
   Genes: k141_374_18 or (k141_1037_16 and k141_539_76)

2. Calcium (Ca+2) transport out via proton antiport (periplasm) (CA2t3pp)
   Calcium [cytosol] + H+ [periplasm] => Calcium [periplasm] + H+ [cytosol]
   Genes: k141_1885_22

3. Calcium / sodium antiporter (1:1) (CAt6pp)
   Calcium [cytosol] + Sodium [periplasm] <=> Calcium [periplasm] + Sodium [cytosol]
   Genes: k141_1004_124

4. Coprogen(Fe(III)) reductase (CPGNR2)
   2 Coprogen + Reduced FMN => 2 Coprogen unloaded (no Fe(III)) + 2 Fe2+ + FMN C17H19N4O9P + 2 H+  (cytosol)

5. Coprogen unloaded secretion (CPGNUtpp)
   Coprogen unloaded (no Fe(III)) [cytosol] + H+ [periplasm] => Coprogen unloaded (no Fe(III)) [periplasm] + H+ [cytosol]

6. Coprogen unloaded secretion (extracellular) (CPGNUtex)
   Coprogen unloaded (no Fe(III)) [periplasm] + H+ [periplasm] => Coprogen unloaded (no Fe(III)) [extracellular space] + H+ [cytosol]

7. Iron (Fe+2) transport out via proton antiport (periplasm) (FE2t3pp)
   Fe2+ [cytosol] + H+ [periplasm] => Fe2+ [periplasm] + H+ [cytosol]
   Genes: k141_6_63

8. Iron (II) transport via ABC system (periplasm) (FE2abcpp)
   ATP [cytosol] + Fe2+ [periplasm] + H2O [cytosol] => ADP [cytosol] + Fe2+ [cytosol] + H+ [cytosol] + Phosphate [cytosol]
   Genes: k141_232_19 or (k141_1513_2 and k141_1513_3 and k141_1513_4 and k141_1513_5)

9. Iron (II) transport in via proton symport (periplasm) (FE2t2pp)
   Fe2+ [periplasm] + H+ [periplasm] => Fe2+ [cytosol] + H+ [cytosol]
   Genes: k141_1488_2

10. Iron (+2) transport in via permease (no H+) (FE2tpp)
   Fe2+ [periplasm] => Fe2+ [cytosol]
   Genes: k141_454_6

11. Ferroxidase (FEROpp), EC 1.16.3.1
   4 Fe2+ + 4 H+ + O2 => 4 Iron (Fe3+) + 2 H2O  (periplasm)
   Genes: k141_1027_50 or k141_1209_186

12. Iron (III) transport via ABC system (periplasm to cytoplasm) (FE3abcpp), EC 3.6.3.30
   ATP [cytosol] + Iron (Fe3+) [periplasm] + H2O [cytosol] => ADP [cytosol] + Iron (Fe3+) [cytosol] + H+ [cytosol] + Phosphate [cytosol]
   Genes: k141_1625_41 or (k141_1209_134 and k141_374_104) or (k141_1421_15 and k141_374_104) or (k141_1625_41 and k141_1834_5)

13. Cuprous Oxidase (Cu+1) (CU1Opp), EC 1.16.3
   4 Cu+ + 4 H+ + O2 => 4 Copper + 2 H2O  (periplasm)
   Genes: k141_1209_186

14. Copper transport in via permease (no H+) (CU2tpp)
   Copper [periplasm] => Copper [cytosol]
   Genes: k141_454_6

15. Copper (Cu+2) ABC transporter (periplasm) (CU2abcpp), EC 3.6.3.4
   ATP [cytosol] + Copper [cytosol] + H2O [cytosol] => ADP [cytosol] + Copper [periplasm] + H+ [cytosol] + Phosphate [cytosol]
   Genes: k141_2066_15 or k141_550_14

16. Cyanide sulfurtransferase (periplasmic) (CYANSTpp), EC 2.8.1.1
   Hydrogen cyanide + Thiosulfate => H+ + Sulfite + Thiocyanate  (periplasm)
   Genes: k141_1625_40 or k141_1943_39

17. 23dhbsz3  Fe III import (DHBSZ3FEtonex)
   2-3-dihydroxybenzoylserine trimer-Fe-III [extracellular space] + H+ [periplasm] => 2-3-dihydroxybenzoylserine trimer-Fe-III [periplasm] + H+ [cytosol]
   Genes: (k141_1033_57 and k141_1421_67 and k141_1421_68 and k141_1885_60) or (k141_1213_2 and k141_1421_67 and k141_1421_68 and k141_1885_60)

18. 23dhbsz3 Fe III transport via ABC system periplasm (DHBSZ3FEabcpp)
   ATP [cytosol] + 2-3-dihydroxybenzoylserine trimer-Fe-III [periplasm] + H2O [cytosol] => ADP [cytosol] + 2-3-dihydroxybenzoylserine trimer-Fe-III [cytosol] + H+ [cytosol] + Phosphate [cytosol]
   Genes: k141_1213_11 and k141_1213_7 and k141_1213_8 and k141_1213_9

19. Fe(III)-(2,3-dihydroxybenzoylserine)3 reductase via NADPH (FE3DHBZS3R)
   2 2-3-dihydroxybenzoylserine trimer-Fe-III + NADPH => 2 2-3-dihydroxybenzoylserine trimer + 2 Fe2+ + 3 H+ + NADP+  (cytosol)
   Genes: k141_1004_2

20. 23DHBS polymer hydrolase (DHBZS3H)
   2-3-dihydroxybenzoylserine trimer + H2O => 2-3-dihydroxybenzoylserine dimer + 2,3-dihydroxybenzoylserine + H+  (cytosol)
   Genes: k141_1213_3 or k141_502_1

21. 23DHBS polymer hydrolase (DHBZS2H)
   2-3-dihydroxybenzoylserine dimer + H2O => 2 2,3-dihydroxybenzoylserine + H+  (cytosol)
   Genes: k141_1213_3 or k141_502_1

22. Fe3dhbzs3 Fe III reduction and offloading (FEDHBZS3R1)
   FADH2 + 2 2-3-dihydroxybenzoylserine trimer-Fe-III => 2 2-3-dihydroxybenzoylserine trimer + FAD + 2 Fe2+ + 4 H+  (cytosol)
   Genes: k141_1213_3 or k141_502_1

23. Fe3dhbzs3 Fe III reduction and offloading (FEDHBZS3R2)
   2 2-3-dihydroxybenzoylserine trimer-Fe-III + Reduced FMN => 2 2-3-dihydroxybenzoylserine trimer + 2 Fe2+ + FMN C17H19N4O9P + 4 H+  (cytosol)
   Genes: k141_1213_3 or k141_502_1

24. Fe3dhbzs3 Fe III reduction and offloading (FEDHBZS3R3)
   2 2-3-dihydroxybenzoylserine trimer-Fe-III + Reduced riboflavin => 2 2-3-dihydroxybenzoylserine trimer + 2 Fe2+ + 4 H+ + Riboflavin C17H20N4O6  (cytosol)
   Genes: k141_1213_3 or k141_502_1

25. FMNH2-dependent monooxygenase (FDMO), EC 1.14.14.5
   Reduced FMN + Isethionic acid + O2 => FMN C17H19N4O9P + Glycolaldehyde + H2O + H+ + Sulfite  (cytosol)
   Genes: k141_308_60

26. FMNH2-dependent monooxygenase (methanesulfonate) (FDMO2), EC 1.14.14.34, 1.14.14.5
   Reduced FMN + Methanesulfonate + O2 => Formaldehyde + FMN C17H19N4O9P + H2O + H+ + Sulfite  (cytosol)
   Genes: k141_308_60

27. FMNH2-dependent monooxygenase (ethanesulfonate) (FDMO3)
   Ethanesulfonate + Reduced FMN + O2 => Acetaldehyde + FMN C17H19N4O9P + H2O + H+ + Sulfite  (cytosol)
   Genes: k141_308_60

28. FMNH2-dependent monooxygenase (butanesulfonate) (FDMO4), EC 1.14.14.5
   Butanesulfonate + Reduced FMN + O2 => Butanal + FMN C17H19N4O9P + H2O + H+ + Sulfite  (cytosol)
   Genes: k141_308_60

29. FMNH2-dependent monooxygenase (sulfoacetate) (FDMO6)
   Reduced FMN + O2 + Sulfoacetate => FMN C17H19N4O9P + Glyoxylate + H2O + H+ + Sulfite  (cytosol)
   Genes: k141_308_60

30. Ferric-dicitrate reductase via nadph (FE3DCITR5)
   2 Fe(III)dicitrate + NADPH => 4 Citrate + 2 Fe2+ + H+ + NADP+  (cytosol)
   Genes: k141_1004_2

31. Iron transport from ferric-dicitrate via ABC system (periplasm) (FE3DCITabcpp)
   ATP [cytosol] + Fe(III)dicitrate [periplasm] + H2O [cytosol] => ADP [cytosol] + 2 Citrate [cytosol] + Iron (Fe3+) [cytosol] + H+ [cytosol] + Phosphate [cytosol]
   Genes: k141_1209_214 or (k141_1209_56 and k141_1625_86) or (k141_1209_214 and k141_1209_215 and k141_1209_216) or (k141_904_4 and k141_904_5 and k141_904_6 and k141_904_7)

32. Ferric 2,3-dihydroxybenzoylserine transport via ABC system (periplasm) (FE3DHBZSabcpp)
   ATP [cytosol] + Ferric 2,3-dihydroxybenzoylserine [periplasm] + H2O [cytosol] => ADP [cytosol] + Ferric 2,3-dihydroxybenzoylserine [cytosol] + H+ [cytosol] + Phosphate [cytosol]
   Genes: k141_1213_11 and k141_1213_7 and k141_1213_8 and k141_1213_9

33. Release of Fe(III) from ferric 2,3-dihydroxybenzoylserine (FE3DHBZR)
   Ferric 2,3-dihydroxybenzoylserine => 2,3-dihydroxybenzoylserine + Iron (Fe3+)  (cytosol)

34. Ferric-dicitrate transport via ABC system (periplasm) (FE3HOXabcpp)
   ATP [cytosol] + Fe(III)hydroxamate [periplasm] + H2O [cytosol] => ADP [cytosol] + Fe(III)hydroxamate [cytosol] + H+ [cytosol] + Phosphate [cytosol]
   Genes: k141_1209_214 and k141_1209_215 and k141_1209_216

35. Fe(III)hydroxamate reductase (FE3HOXR2)
   2 Fe(III)hydroxamate + Reduced FMN => 2 Fe2+ + 2 Fe(III)hydoxamate, unloaded + FMN C17H19N4O9P + 2 H+  (cytosol)

36. Fe(III)hydroxamate unloaded secretion (FE3HOXUtex)
   Fe(III)hydoxamate, unloaded [cytosol] + H+ [periplasm] => Fe(III)hydoxamate, unloaded [periplasm] + H+ [cytosol]

37. Fe(III)hydroxamate unloaded secretion (extracellular) (FE3HOXUtpp)
   Fe(III)hydoxamate, unloaded [periplasm] + H+ [periplasm] => Fe(III)hydoxamate, unloaded [extracellular space] + H+ [cytosol]

38. Fe-enterobactin transport via ABC system (periplasm) (FEENTERabcpp), EC 3.6.3.34
   ATP [cytosol] + Fe-enterobactin [periplasm] + H2O [cytosol] => ADP [cytosol] + Fe-enterobactin [cytosol] + H+ [cytosol] + Phosphate [cytosol]
   Genes: k141_1213_11 and k141_1213_7 and k141_1213_8 and k141_1213_9

39. Enterochelin Esterase (Fe containing) (ENTERES2)
   Fe-enterobactin + 3 H2O => 3 2,3-dihydroxybenzoylserine + Iron (Fe3+) + 2 H+  (cytosol)
   Genes: k141_1213_3

40. Enterochelin Esterase (Fe containing) (FEENTERES)
   Fe-enterobactin + H2O + H+ => 2-3-dihydroxybenzoylserine trimer-Fe-III  (cytosol)
   Genes: k141_1213_3

41. Fe-enterobactin reduction (Fe(III)-unloading) (FEENTERR1)
   FADH2 + 2 Fe-enterobactin => 2 Enterochelin + FAD + 2 Fe2+ + 2 H+  (cytosol)
   Genes: k141_1213_3

42. Enterochelin Esterase (ENTERES), EC 3.1.1
   Enterochelin + 3 H2O => 3 2,3-dihydroxybenzoylserine + 2 H+  (cytosol)
   Genes: k141_1213_3

43. Glycosyl transferase (ENTERGLCT1)
   Enterochelin + UDPglucose => Enterobactin monoglycosylated + H+ + UDP  (cytosol)
   Genes: k141_502_2

44. Glycosyl transferase (ENTERGLCT2)
   Enterobactin monoglycosylated + UDPglucose => H+ + Salmochelin-S4 + UDP  (cytosol)
   Genes: k141_502_2

45. Enterobactin hydrolase (ENTERH)
   Enterochelin + H2O => 2-3-dihydroxybenzoylserine trimer  (cytosol)
   Genes: k141_1213_3 or k141_502_1

46. Fe-enterobactin reduction (Fe(III)-unloading) (FEENTERR2)
   2 Fe-enterobactin + Reduced FMN => 2 Enterochelin + 2 Fe2+ + FMN C17H19N4O9P + 2 H+  (cytosol)
   Genes: k141_1213_3

47. Fe-enterobactin reduction (Fe(III)-unloading) (FEENTERR3)
   2 Fe-enterobactin + Reduced riboflavin => 2 Enterochelin + 2 Fe2+ + 2 H+ + Riboflavin C17H20N4O6  (cytosol)
   Genes: k141_1213_3

48. Fe-enterobactin reduction via nadph (FEENTERR4)
   2 Fe-enterobactin + NADPH => 2 Enterochelin + 2 Fe2+ + H+ + NADP+  (cytosol)
   Genes: k141_1004_2

49. Enterochelin transport (secretion periplasm) (FEENTERtex)
   Enterochelin [periplasm] + H+ [periplasm] => Enterochelin [extracellular space] + H+ [cytosol]
   Genes: k141_1421_106

50. Ferroxamine transport via ABC system (periplasm) (FEOXAMabcpp)
   ATP [cytosol] + Generic ferrioxamine-Fe-III [periplasm] + H2O [cytosol] => ADP [cytosol] + Generic ferrioxamine-Fe-III [cytosol] + H+ [cytosol] + Phosphate [cytosol]
   Genes: k141_1209_214 or (k141_1209_56 and k141_1625_86) or (k141_1209_214 and k141_1209_215 and k141_1209_216)

51. Ferroxamine reductase (FEOXAMR1)
   FADH2 + 2 Generic ferrioxamine-Fe-III => FAD + 2 Fe2+ + 2 Ferroxamine minus Fe(3) + 2 H+  (cytosol)
   Genes: k141_1209_33 or k141_654_73

52. Ferroxamine (minus Fe3) secretion (to periplasm) (FEOXAMUtpp)
   Ferroxamine minus Fe(3) [cytosol] + H+ [periplasm] => Ferroxamine minus Fe(3) [periplasm] + H+ [cytosol]

53. Ferroxamine (minus Fe3) secretion (to extracellular) (FEOXAMUtex)
   Ferroxamine minus Fe(3) [periplasm] + H+ [periplasm] => Ferroxamine minus Fe(3) [extracellular space] + H+ [cytosol]

54. Ferroxamine reductase (FEOXAMR2)
   2 Generic ferrioxamine-Fe-III + Reduced FMN => 2 Fe2+ + 2 Ferroxamine minus Fe(3) + FMN C17H19N4O9P + 2 H+  (cytosol)
   Genes: k141_1209_33 or k141_654_73

55. Ferroxamine reductase (FEOXAMR3)
   2 Generic ferrioxamine-Fe-III + Reduced riboflavin => 2 Fe2+ + 2 Ferroxamine minus Fe(3) + 2 H+ + Riboflavin C17H20N4O6  (cytosol)
   Genes: k141_1209_33 or k141_654_73

56. Mercury (Hg+2) ABC transporter (periplasm) (HG2abcpp)
   ATP [cytosol] + H2O [cytosol] + Mercury charged 2 [cytosol] => ADP [cytosol] + H+ [cytosol] + Mercury charged 2 [periplasm] + Phosphate [cytosol]
   Genes: k141_2066_15

57. Mercury (Hg+2) transport out via proton antiport (periplasm) (HG2t3pp)
   H+ [periplasm] + Mercury charged 2 [cytosol] => H+ [cytosol] + Mercury charged 2 [periplasm]
   Genes: k141_6_63

58. Magnesium (+2) transport in via diffusion (MG2tpp)
   Magnesium [periplasm] => Magnesium [cytosol]
   Genes: k141_1943_5 or k141_654_47

59. Magnesium (Mg+2) ABC transporter (ubtake, periplasm) (MG2uabcpp), EC 3.6.3.2
   ATP [cytosol] + H2O [cytosol] + Magnesium [periplasm] => ADP [cytosol] + H+ [cytosol] + Magnesium [cytosol] + Phosphate [cytosol]
   Genes: k141_1037_12 or k141_781_30

60. Molybdate transport via ABC system (periplasm) (MOBDabcpp), EC 3.6.3.29
   ATP [cytosol] + H2O [cytosol] + Molybdate [periplasm] => ADP [cytosol] + H+ [cytosol] + Molybdate [cytosol] + Phosphate [cytosol]
   Genes: k141_168_11 or (k141_168_10 and k141_168_11) or (k141_168_10 and k141_168_11 and k141_168_12) or (k141_374_102 and k141_374_103 and k141_374_104) or (k141_374_101 and k141_374_102 and k141_374_103 and k141_374_104) or (k141_374_102 and k141_374_103 and k141_374_104 and k141_6_66)

61. Nitrious oxide transport (diffusion) (N2Otpp)
   Nitrous oxide [periplasm] <=> Nitrous oxide [cytosol]
   Genes: none (spontaneous)

62. Sodium proton antiporter (H:NA is 1.5) (periplasm) (NAt3_1p5pp)
   3 H+ [periplasm] + 2 Sodium [cytosol] => 3 H+ [cytosol] + 2 Sodium [periplasm]
   Genes: k141_542_22

63. Sodium proton antiporter (H:NA is 2) (periplasm) (NAt3_2pp)
   2 H+ [periplasm] + Sodium [cytosol] => 2 H+ [cytosol] + Sodium [periplasm]
   Genes: k141_1209_82

64. Sodium transport out via proton antiport (cytoplasm to periplasm) (NAt3pp)
   H+ [periplasm] + Sodium [cytosol] => H+ [cytosol] + Sodium [periplasm]
   Genes: k141_1108_19 or k141_1885_22 or k141_232_77 or k141_542_28 or k141_550_20

65. Ammonia reversible transport (periplasm) (NH4tpp)
   Ammonium [periplasm] <=> Ammonium [cytosol]
   Genes: k141_550_46 (can also be spontaneous)

66. NO transport (diffusion) (NOtpp)
   Nitric oxide [periplasm] <=> Nitric oxide [cytosol]
   Genes: none (spontaneous)

67. O2 transport via diffusion (periplasm) (O2tpp)
   O2 [periplasm] <=> O2 [cytosol]
   Genes: none (spontaneous)

68. Phosphate reversible transport via symport (periplasm) (PIt2rpp)
   H+ [periplasm] + Phosphate [periplasm] => H+ [cytosol] + Phosphate [cytosol]
   Genes: k141_1037_27 or k141_1421_51

69. Phosphate export via facillated diffusion (periplasm) (PItpp)
   Phosphate [cytosol] => Phosphate [periplasm]
   Genes: k141_1637_10

70. Phosphate transport via ABC system (uptake, periplasm) (PIuabcpp), EC 3.6.3.27
   ATP [cytosol] + H2O [cytosol] + Phosphate [periplasm] => ADP [cytosol] + H+ [cytosol] + 2 Phosphate [cytosol]
   Genes: (k141_219_10 and k141_219_11 and k141_219_12) or (k141_219_10 and k141_219_11 and k141_219_12 and k141_219_13)

71. Salmochelin s2 Fe III import (SALCHS2FEtonex)
   H+ [periplasm] + Salmochelin-S2-Fe-III [extracellular space] => H+ [cytosol] + Salmochelin-S2-Fe-III [periplasm]
   Genes: k141_1213_2

72. Salmochelin s2 Fe III transport via ABC system periplasm (SALCHS2FEabcpp)
   ATP [cytosol] + H2O [cytosol] + Salmochelin-S2-Fe-III [periplasm] => ADP [cytosol] + H+ [cytosol] + Phosphate [cytosol] + Salmochelin-S2-Fe-III [cytosol]
   Genes: k141_1213_11 and k141_1213_7 and k141_1213_8 and k141_1213_9

73. Salmochelin s2 Fe III reduction and offloading (SALCHS2FER1)
   FADH2 + 2 Salmochelin-S2-Fe-III => FAD + 2 Fe2+ + 4 H+ + 2 Salmochelin-S2  (cytosol)
   Genes: k141_502_1

74. Salmochelin s2 hydrolase (SALCHS2H)
   H2O + Salmochelin-S2 => Salmochelin-S1 + Salmochelin-SX  (cytosol)
   Genes: k141_502_1

75. Salmochelin s1 hydrolase (SALCHS1H)
   H2O + Salmochelin-S1 => 2,3-dihydroxybenzoylserine + Salmochelin-SX + H+  (cytosol)
   Genes: k141_502_1

76. Salmochelin s2 Fe III reduction and offloading (SALCHS2FER2)
   Reduced FMN + 2 Salmochelin-S2-Fe-III => 2 Fe2+ + FMN C17H19N4O9P + 4 H+ + 2 Salmochelin-S2  (cytosol)
   Genes: k141_502_1

77. Salmochelin s2 Fe III reduction and offloading (SALCHS2FER3)
   Reduced riboflavin + 2 Salmochelin-S2-Fe-III => 2 Fe2+ + 4 H+ + Riboflavin C17H20N4O6 + 2 Salmochelin-S2  (cytosol)
   Genes: k141_502_1

78. Salmochelin S4 Fe III transport via ABC system periplasm (SALCHS4FEabcpp)
   ATP [cytosol] + H2O [cytosol] + Salmochelin-S4-Fe-III [periplasm] => ADP [cytosol] + H+ [cytosol] + Phosphate [cytosol] + Salmochelin-S4-Fe-III [cytosol]
   Genes: k141_1213_11 and k141_1213_7 and k141_1213_8 and k141_1213_9

79. Salmochelin S4 Fe III reduction Fe III unloading (SALCHS4FER1)
   FADH2 + 2 Salmochelin-S4-Fe-III => FAD + 2 Fe2+ + 4 H+ + 2 Salmochelin-S4  (cytosol)
   Genes: k141_502_1

80. Salmochelin S4 Fe III reduction Fe III unloading (SALCHS4FER2)
   Reduced FMN + 2 Salmochelin-S4-Fe-III => 2 Fe2+ + FMN C17H19N4O9P + 4 H+ + 2 Salmochelin-S4  (cytosol)
   Genes: k141_502_1

81. Salmochelin S4 Fe III reduction Fe III unloading (SALCHS4FER3)
   Reduced riboflavin + 2 Salmochelin-S4-Fe-III => 2 Fe2+ + 4 H+ + Riboflavin C17H20N4O6 + 2 Salmochelin-S4  (cytosol)
   Genes: k141_502_1

82. Salmochelin S4 transport secretion periplasm (SALCHS4tex)
   H+ [periplasm] + Salmochelin-S4 [periplasm] => H+ [cytosol] + Salmochelin-S4 [extracellular space]

83. Selenite transport via diffusion, cytosol (SELTt)
   Selenite [extracellular space] <=> Selenite [cytosol]

84. Selenatenate transport via ABC system (periplasm) (SELabcpp)
   ATP [cytosol] + H2O [cytosol] + Selenate [periplasm] => ADP [cytosol] + H+ [cytosol] + Phosphate [cytosol] + Selenate [cytosol]
   Genes: (k141_308_58 and k141_308_59 and k141_308_61) or (k141_374_102 and k141_374_104 and k141_6_66) or (k141_550_126 and k141_550_127 and k141_550_128) or (k141_374_101 and k141_374_102 and k141_374_103 and k141_374_104) or (k141_374_102 and k141_374_103 and k141_374_104 and k141_6_66)

85. Selenate reductase (SELR)
   Menaquinol 8 + Selenate => H2O + Menaquinone 8 + Selenite  (cytosol)
   Genes: k141_936_18 or (k141_308_20 and k141_602_23) or (k141_308_20 and k141_602_23 and k141_602_25) or (k141_602_23 and k141_602_24 and k141_602_25)

86. Selenate transport via proton symport (periplasm) (SELtpp)
   2 H+ [periplasm] + Selenate [periplasm] => 2 H+ [cytosol] + Selenate [cytosol]
   Genes: k141_374_101 and k141_374_102 and k141_374_103 and k141_374_104

87. Selenite ABC transporter (periplasm) (SLNTabcpp)
   ATP [cytosol] + H2O [cytosol] + Selenite [periplasm] => ADP [cytosol] + H+ [cytosol] + Phosphate [cytosol] + Selenite [cytosol]
   Genes: (k141_374_101 and k141_374_102 and k141_374_103 and k141_374_104) or (k141_374_102 and k141_374_103 and k141_374_104 and k141_6_66)

88. Selenite transport via proton symport (periplasm) (SLNTtpp)
   H+ [periplasm] + Selenite [periplasm] => H+ [cytosol] + Selenite [cytosol]
   Genes: k141_374_101 and k141_374_102 and k141_374_103 and k141_374_104

89. Sulfate transport in via proton symport (periplasm to cytoplasm) (SO4t2pp)
   H+ [periplasm] + Sulfate [periplasm] => H+ [cytosol] + Sulfate [cytosol]
   Genes: k141_1885_11 or k141_541_14

90. Sulfate transport via ABC system (periplasm) (SULabcpp), EC 3.6.3.25
   ATP [cytosol] + H2O [cytosol] + Sulfate [periplasm] => ADP [cytosol] + H+ [cytosol] + Phosphate [cytosol] + Sulfate [cytosol]
   Genes: (k141_168_10 and k141_168_11 and k141_168_12) or (k141_374_102 and k141_374_103 and k141_374_104) or (k141_374_101 and k141_374_102 and k141_374_103 and k141_374_104) or (k141_374_102 and k141_374_103 and k141_374_104 and k141_6_66)

91. Thiosulfate transport via ABC system (periplasm) (TSULabcpp), EC 3.6.3.25
   ATP [cytosol] + H2O [cytosol] + Thiosulfate [periplasm] => ADP [cytosol] + H+ [cytosol] + Phosphate [cytosol] + Thiosulfate [cytosol]
   Genes: (k141_374_102 and k141_374_103 and k141_374_104) or (k141_374_101 and k141_374_102 and k141_374_103 and k141_374_104) or (k141_374_102 and k141_374_103 and k141_374_104 and k141_6_66)

92. Cadmium (Cd+2) ABC transporter (periplasm) (CD2abcpp), EC 3.6.3.3, 3.6.3.46
   ATP [cytosol] + Cadmium [cytosol] + H2O [cytosol] => ADP [cytosol] + Cadmium [periplasm] + H+ [cytosol] + Phosphate [cytosol]
   Genes: k141_2066_15

93. Cadmium (+2) transport in via permease (no H+) (CD2tpp)
   Cadmium [periplasm] => Cadmium [cytosol]
   Genes: k141_454_6

94. Cadmium (Cd+2) transport out via proton antiport (periplasm) (CD2t3pp)
   Cadmium [cytosol] + H+ [periplasm] => Cadmium [periplasm] + H+ [cytosol]
   Genes: k141_168_23 or k141_6_63

95. Chloride transport out via proton antiport (2:1) (periplasm) (CLt3_2pp)
   2 Chloride [cytosol] + H+ [periplasm] => 2 Chloride [periplasm] + H+ [cytosol]
   Genes: k141_1209_218 or k141_602_21

96. Chloride ion transport in via diffusion (periplasm) (CLtipp)
   Chloride [periplasm] => Chloride [cytosol]
   Genes: k141_602_21

97. Cobalt (Co+2) ABC transporter (periplasm) (COBALT2abcpp)
   ATP [cytosol] + Co2+ [cytosol] + H2O [cytosol] => ADP [cytosol] + Co2+ [periplasm] + H+ [cytosol] + Phosphate [cytosol]
   Genes: k141_2066_15 or (k141_1625_116 and k141_936_70)

98. Cobalt transport in via permease (no H+) (COBALT2tpp)
   Co2+ [periplasm] => Co2+ [cytosol]
   Genes: k141_1943_5 or k141_454_6 or k141_654_47

99. Cobalt (Co+2) transport out via proton antiport (periplasm) (COBALT2t3pp)
   Co2+ [cytosol] + H+ [periplasm] => Co2+ [periplasm] + H+ [cytosol]
   Genes: k141_168_23 or k141_6_63

100. Cobalt II transport via ABC system periplasm I (Cobalt2abcppI)
   ATP [cytosol] + Co2+ [periplasm] + H2O [cytosol] => ADP [cytosol] + Co2+ [cytosol] + H+ [cytosol] + Phosphate [cytosol]
   Genes: k141_1033_101 or k141_936_70 or (k141_1625_116 and k141_936_70)

101. Potassium ABC transporter (periplasm) (Kabcpp), EC 3.6.3.10, 3.6.3.12
   ATP [cytosol] + H2O [cytosol] + Potassium [periplasm] => ADP [cytosol] + H+ [cytosol] + Potassium [cytosol] + Phosphate [cytosol]
   Genes: (k141_1213_107 and k141_1213_108 and k141_1213_109) or (k141_1213_106 and k141_1213_107 and k141_1213_108 and k141_1213_109)

102. Potassium transport out via proton antiport (periplasm) (Kt3pp)
   H+ [periplasm] + Potassium [cytosol] => H+ [cytosol] + Potassium [periplasm]
   Genes: k141_1108_19 or k141_1209_114 or k141_1488_99 or k141_1885_22 or k141_232_77 or k141_542_28 or k141_550_20

103. Potassium transport in via proton symport (periplasm) (Kt2pp)
   H+ [periplasm] + Potassium [periplasm] => H+ [cytosol] + Potassium [cytosol]
   Genes: k141_1027_3 or k141_1885_58 or k141_590_1 or (k141_1027_3 and k141_1943_56) or (k141_1027_3 and k141_654_78) or (k141_1027_3 and k141_1943_56 and k141_409_2) or (k141_1027_3 and k141_1943_56 and k141_654_78)

104. Manganese (Mn+2) transport out via proton antiport (periplasm) (MN2t3pp)
   H+ [periplasm] + Manganese [cytosol] => H+ [cytosol] + Manganese [periplasm]
   Genes: k141_168_23 or k141_6_63

105. Manganese transport in via permease (no H+) (MN2tpp)
   Manganese [periplasm] => Manganese [cytosol]
   Genes: k141_454_6

106. Manganese Mn2 transport via ABC system periplasm (MNabc_1), EC 3.6.3.35
   ATP [cytosol] + H2O [cytosol] + Manganese [periplasm] => ADP [cytosol] + H+ [cytosol] + Manganese [cytosol] + Phosphate [cytosol]
   Genes: k141_1054_63 or (k141_1054_64 and k141_1513_4) or (k141_1513_3 and k141_1513_4 and k141_1513_5) or (k141_1513_2 and k141_1513_3 and k141_1513_4 and k141_1513_5)

107. Nickle (Ni+2) ABC transporter (periplasm) (NI2abcpp), EC 3.6.3.24
   ATP [cytosol] + H2O [cytosol] + Nickel [cytosol] => ADP [cytosol] + H+ [cytosol] + Nickel [periplasm] + Phosphate [cytosol]
   Genes: k141_2066_15 or k141_2066_3 or k141_2066_4

108. Nickel (+2) transport in via permease (no H+) (NI2tpp)
   Nickel [periplasm] => Nickel [cytosol]
   Genes: k141_1943_5 or k141_654_47

109. Nickle (Ni+2) transport out via proton antiport (periplasm) (NI2t3pp)
   H+ [periplasm] + Nickel [cytosol] => H+ [cytosol] + Nickel [periplasm]
   Genes: k141_168_23 or k141_6_63

110. Nickel transport via ABC system (uptake, periplasm) (NI2uabcpp), EC 3.6.3.24
   ATP [cytosol] + H2O [cytosol] + Nickel [periplasm] => ADP [cytosol] + H+ [cytosol] + Nickel [cytosol] + Phosphate [cytosol]
   Genes: k141_2066_7 or k141_781_30 or (k141_1625_116 and k141_936_70) or (k141_2066_3 and k141_2066_4 and k141_2066_5 and k141_2066_6 and k141_2066_7)

111. Nitrite transport in via proton symport, reversible (periplasm) (NO2t2rpp)
   H+ [periplasm] + Nitrite [periplasm] => H+ [cytosol] + Nitrite [cytosol]
   Genes: k141_1039_27 or k141_1488_30 or k141_1885_30 or k141_232_60

112. Nitrate transport in via nitrite antiport (periplasm) (NO3t7pp)
   Nitrite [cytosol] + Nitrate [periplasm] => Nitrite [periplasm] + Nitrate [cytosol]
   Genes: k141_1039_27 or k141_1885_30

113. Zinc (Zn+2) ABC transporter, efflux (periplasm) (ZN2abcpp), EC 3.6.3.5
   ATP [cytosol] + H2O [cytosol] + Zinc [cytosol] => ADP [cytosol] + H+ [cytosol] + Phosphate [cytosol] + Zinc [periplasm]
   Genes: k141_2066_15

114. Zinc transport in via permease (no H+) (ZN2tpp)
   Zinc [periplasm] => Zinc [cytosol]
   Genes: k141_454_6

115. Zinc (Zn+2) transport out via proton antiport (periplasm) (ZN2t3pp)
   H+ [periplasm] + Zinc [cytosol] => H+ [cytosol] + Zinc [periplasm]
   Genes: k141_168_23 or k141_6_63

116. Zinc (Zn+2) transport via ABC system (periplasm) (ZNabcpp), EC 3.6.3.5
   ATP [cytosol] + H2O [cytosol] + Zinc [periplasm] => ADP [cytosol] + H+ [cytosol] + Phosphate [cytosol] + Zinc [cytosol]
   Genes: k141_1054_63 or (k141_1054_62 and k141_1054_64) or (k141_1054_64 and k141_1513_4) or (k141_1054_62 and k141_1054_63 and k141_1054_64)